Organism: Homo sapiens
Category: Metabolite Pathway / Metabolic

Summary:
A triglyceride (TG, triacylglycerol, TAG, or triacylglyceride) is an ester derived from glycerol and three fatty acids. Triglycerides are the main constituents of body fat in humans and other animals, as well as vegetable fat. They are also present in the blood to enable the bidirectional transference of adipose fat and blood glucose from the liver, and are a major component of human skin oils. (Wikipedia) De novo biosynthesis of triglycerides is also known as the phosphatidic acid pathway, and it is mainly associated with the liver and adipose tissue. All membrane-localized enzymes are coloured dark green in the image. First, dihydroxyacetone phosphate (or glycerone phosphate) from glycolysis is used by the cytosolic enzyme glycerol-3-phosphate dehydrogenase [NAD(+)] to synthesize sn-glycerol 3-phosphate. Second, the mitochondrial outer membrane enzyme glycerol-3-phosphate acyltransferase esterifies an acyl-group to the sn-1 position of sn-glycerol 3-phosphate to form 1-acyl-sn-glycerol 3-phosphate (lysophosphatidic acid or LPA). The next three steps are localized to the endoplasmic reticulum membrane. The enzyme 1-acyl-sn-glycerol-3-phosphate acyltransferase converts LPA into phosphatidic acid (1,2-diacyl-sn-glycerol 3-phosphate) by esterifying an acyl-group to the sn-2 position of the glycerol backbone. Next, magnesium-dependent phosphatidate phosphatase catalyzes the conversion of phosphatidic acid into diacylglycerol. Last, the enzyme diacylglycerol O-acyltransferase synthesizes triacylglycerol from diacylglycerol and a fatty acyl-CoA.

Proteins:
Glycerol-3-phosphate acyltransferase 1, mitochondrial (GPAM, Q9HCL2); Glycerol-3-phosphate dehydrogenase [NAD(+)], cytoplasmic (GPD1, P21695); 1-acyl-sn-glycerol-3-phosphate acyltransferase alpha (AGPAT1, Q99943); Diacylglycerol O-acyltransferase 1 (DGAT1, O75907); Phosphatidate phosphatase LPIN1 (LPIN1, Q14693)

Metabolites:
Anteisoheptadecanoyl-CoA; Coenzyme A; DG(21:0/a-17:0/0:0); Dihydroxyacetone phosphate; Glycerol 3-phosphate; Heneicosanoyl-CoA; Hydrogen Ion; Isotetracosanoyl-CoA; LPA(21:0/0:0); NAD; NADH; PA(21:0/a-17:0); Phosphate; TG(21:0/a-17:0/i-24:0); Water

Reactions and transport:
1. NADH + Dihydroxyacetone phosphate + Hydrogen Ion => NAD + Glycerol 3-phosphate; enzyme: Glycerol-3-phosphate dehydrogenase [NAD(+)], cytoplasmic (GPD1)
2. Heneicosanoyl-CoA + Glycerol 3-phosphate => Coenzyme A + LPA(21:0/0:0); enzyme: Glycerol-3-phosphate acyltransferase 1, mitochondrial (GPAM)
3. Anteisoheptadecanoyl-CoA + LPA(21:0/0:0) => Coenzyme A + PA(21:0/a-17:0); enzyme: 1-acyl-sn-glycerol-3-phosphate acyltransferase alpha (AGPAT1)
4. Water + PA(21:0/a-17:0) => DG(21:0/a-17:0/0:0) + Phosphate; enzyme: Phosphatidate phosphatase LPIN1 (LPIN1)
5. Isotetracosanoyl-CoA + DG(21:0/a-17:0/0:0) => Coenzyme A + TG(21:0/a-17:0/i-24:0); enzyme: Diacylglycerol O-acyltransferase 1 (DGAT1)

Linked pathways:
Glycolysis via Dihydroxyacetone phosphate

References:
PMID 18238778, PMID 21873652, PMID 16214399, PMID 8944226, PMID 24549054, PMID 7772607, PMID 14702039, PMID 17974005

Pathway: De Novo Triacylglycerol Biosynthesis TG(21:0/a-17:0/i-24:0) (SMP0035604, PW036506)